Sulfur metabolism in Chlamydia trachomatis F/SotonF3
Subsystem of Path2Models BMID000000142571, a genome-scale metabolic model of Chlamydia trachomatis F/SotonF3. It holds 5 reactions and 2 genes.
The model assigns no subsystems; reactions are grouped by the KEGG pathway of their KEGG reaction, so a group may be only a fragment of its pathway. Arrows are two-way because the pipeline did not curate directions.

1. 3'-Phospho-5'-adenylyl sulfate 3'-phosphohydrolase (MNXR966_i), EC 3.1.3.7
   H2O + 3'-phosphoadenosine-5'-phosphosulfate <=> adenosine 5'-phosphosulfate + phosphate  (intracellular)
   Genes: SOTONF3_00827

2. ATP:adenylylsulfate 3'-phosphotransferase (MNXR513_i), EC 2.7.1.25
   H(+) + 3'-phosphoadenosine-5'-phosphosulfate + ADP <=> adenosine 5'-phosphosulfate + ATP  (intracellular)
   Genes: SOTONF3_00827

3. hydrogen-sulfide:NADP+ oxidoreductase (MNXR32737_i), EC 1.8.1.2, 1.8.2.2
   3 H2O + 3 NADP(+) + hydrogen sulfide <=> 3 H(+) + 3 NADPH + HSO(3)(-)  (intracellular)
   Genes: SOTONF3_00459

4. Hydrogen-sulfide:ferredoxin oxidoreductase (MNXR56739_i), EC 1.8.7.1
   8 H(+) + 3 reduced ferredoxin + HSO(3)(-) <=> 3 oxidized ferredoxin + 3 H2O + hydrogen sulfide  (intracellular)
   Genes: SOTONF3_00459

5. hydrogen-sulfide:acceptor oxidoreductase (MNXR56720_i), EC 1.8.99.1
   3 H2O + hydrogen sulfide + an oxidized electron acceptor <=> 6 H(+) + AH2 + HSO(3)(-)  (intracellular)
   Genes: SOTONF3_00459

Genes: SOTONF3_00827, SOTONF3_00459